Transport, Inner Membrane in Corynebacterium glutamicum ATCC 13032
Subsystem of iCW773R (tibbdc/ECMpy), a genome-scale metabolic model of Corynebacterium glutamicum ATCC 13032. It holds 133 reactions and 55 genes.
The model file names no subsystems; reactions are grouped by the subsystem or pathway that their identifiers have in BiGG, VMH, KEGG or MetaCyc, so a group may be only a fragment of its pathway.

1. 4-aminobutyrate transport in via proton symport (ABUTt2pp) (ABUTt2pp)
   4-Aminobutanoate [extracellular space] + H+ [extracellular space] => 4-Aminobutanoate [cytosol] + H+ [cytosol]
   Genes: CGL_RS05125

2. acetaldehyde reversible transport (ACALDtpp) (ACALDtpp)
   Acetaldehyde [extracellular space] => Acetaldehyde [cytosol]

3. N-Acetyl-D-glucosamine transport via PEP:Pyr PTS (ACGAptspp) (ACGAptspp), EC 2.7.1.69
   N-Acetyl-D-glucosamine [extracellular space] + Phosphoenolpyruvate [cytosol] => N-Acetyl-D-glucosamine 6-phosphate [cytosol] + Pyruvate [cytosol]
   Genes: CGL_RS15125

4. acetate reversible transport via proton symport (ACt2rpp) (ACt2rpp)
   Acetate [extracellular space] + H+ [extracellular space] => Acetate [cytosol] + H+ [cytosol]
   Genes: CGL_RS04190

5. adenine transport via proton symport (reversible) (ADEt2rpp) (ADEt2rpp)
   Adenine [extracellular space] + H+ [extracellular space] => Adenine [cytosol] + H+ [cytosol]

6. 2-oxoglutarate reversible transport via symport (AKGt2rpp) (AKGt2rpp)
   2-Oxoglutarate [extracellular space] + H+ [extracellular space] => 2-Oxoglutarate [cytosol] + H+ [cytosol]

7. L-alanine transport via ABC system (ALAabcpp) (ALAabcpp)
   L-Alanine [extracellular space] + ATP [cytosol] + H2O [cytosol] => ADP [cytosol] + L-Alanine [cytosol] + H+ [cytosol] + Phosphate [cytosol]
   Genes: CGL_RS02080

8. D-alanyl-D-alanine (DalaDala) transport via ABC system (ALAALAabcpp) (ALAALAabcpp)
   D-Alanyl-D-alanine [extracellular space] + ATP [cytosol] + H2O [cytosol] => ADP [cytosol] + D-Alanyl-D-alanine [cytosol] + H+ [cytosol] + Phosphate [cytosol]

9. arbutin transport via PEP:Pyr PTS (ARBTptspp) (ARBTptspp)
   Arbutin [extracellular space] + Phosphoenolpyruvate [cytosol] => Arbutin 6-phosphate [cytosol] + Pyruvate [cytosol]
   Genes: larC

10. L-ascorbate transport via PEP:Pyr PTS (ASCBptspp) (ASCBptspp)
   L-Ascorbate [extracellular space] + Phosphoenolpyruvate [cytosol] => L-ascorbate-6-phosphate [cytosol] + Pyruvate [cytosol]
   Genes: larC

11. L-asparagine transport via ABC system (ASNabcpp) (ASNabcpp)
   L-Asparagine [extracellular space] + ATP [cytosol] + H2O [cytosol] => ADP [cytosol] + L-Asparagine [cytosol] + H+ [cytosol] + Phosphate [cytosol]

12. L-asparagine reversible transport via proton symport (ASNt2rpp) (ASNt2rpp)
   L-Asparagine [extracellular space] + H+ [extracellular space] => L-Asparagine [cytosol] + H+ [cytosol]

13. L-aspartate transport via ABC system (ASPabcpp) (ASPabcpp), EC 3.6.3.21
   L-Aspartate [extracellular space] + ATP [cytosol] + H2O [cytosol] => ADP [cytosol] + L-Aspartate [cytosol] + H+ [cytosol] + Phosphate [cytosol]

14. L-aspartate transport in via proton symport (ASPt2pp) (ASPt2pp)
   L-Aspartate [extracellular space] + H+ [extracellular space] => L-Aspartate [cytosol] + H+ [cytosol]

15. beta-alanine transport in via proton symport (BALAt2pp) (BALAt2pp)
   beta-Alanine [extracellular space] + H+ [extracellular space] => beta-Alanine [cytosol] + H+ [cytosol]

16. L-Cysteinylglycine (Cys-Gly) transport via ABC system (CGLYabcpp) (CGLYabcpp)
   ATP [cytosol] + Cys-Gly [extracellular space] + H2O [cytosol] => ADP [cytosol] + Cys-Gly [cytosol] + H+ [cytosol] + Phosphate [cytosol]

17. chitobiose transport via PEP:Pyr PTS (CHTBSptspp) (CHTBSptspp)
   N,N'-diacetylchitobiose [extracellular space] + Phosphoenolpyruvate [cytosol] => diacetylchitobiose-6-phosphate [cytosol] + Pyruvate [cytosol]
   Genes: ptsP(Cgl1933)

18. L-carnitine transport via ABC system (CRNabcpp) (CRNabcpp)
   ATP [cytosol] + L-Carnitine [extracellular space] + H2O [cytosol] => ADP [cytosol] + L-Carnitine [cytosol] + H+ [cytosol] + Phosphate [cytosol]

19. L-carnitine outward transport (H+ antiport) (CRNt2rpp) (CRNt2rpp)
   L-Carnitine [extracellular space] + H+ [extracellular space] => L-Carnitine [cytosol] + H+ [cytosol]

20. crotonobetaine transport via ABC system (CTBTabcpp) (CTBTabcpp)
   ATP [cytosol] + crotonobetaine [extracellular space] + H2O [cytosol] => ADP [cytosol] + crotonobetaine [cytosol] + H+ [cytosol] + Phosphate [cytosol]

21. cronobetaine outward transport (H+ antiport) (CTBTt2rpp) (CTBTt2rpp)
   crotonobetaine [extracellular space] + H+ [extracellular space] => crotonobetaine [cytosol] + H+ [cytosol]
   Genes: CGL_RS15250

22. cytidine transport in via proton symport (CYTDt2pp) (CYTDt2pp)
   Cytidine [extracellular space] + H+ [extracellular space] => Cytidine [cytosol] + H+ [cytosol]

23. D-alanine transport in via proton symport (DALAt2pp) (DALAt2pp)
   D-Alanine [extracellular space] + H+ [extracellular space] => D-Alanine [cytosol] + H+ [cytosol]
   Genes: cycA

24. M-diaminopimelic acid ABC transport (DAPabcpp) (DAPabcpp)
   meso-2,6-Diaminoheptanedioate [extracellular space] + ATP [cytosol] + H2O [cytosol] => meso-2,6-Diaminoheptanedioate [cytosol] + ADP [cytosol] + H+ [cytosol] + Phosphate [cytosol]

25. Dihydroxyacetone transport via facilitated diffusion (DHAtpp) (DHAtpp)
   Dihydroxyacetone [extracellular space] => Dihydroxyacetone [cytosol]

26. D-lactate transport via proton symport (D_LACt2pp) (D_LACt2pp)
   H+ [extracellular space] + D-Lactate [extracellular space] => H+ [cytosol] + D-Lactate [cytosol]

27. D-serine transport in via proton symport (DSERt2pp) (DSERt2pp)
   H+ [extracellular space] + D-Serine [extracellular space] => H+ [cytosol] + D-Serine [cytosol]
   Genes: cycA

28. deoxyuridine transport in via proton symport (DURIt2pp) (DURIt2pp)
   Deoxyuridine [extracellular space] + H+ [extracellular space] => Deoxyuridine [cytosol] + H+ [cytosol]

29. ethanol reversible transport via diffusion (ETOHtrpp) (ETOHtrpp)
   Ethanol [extracellular space] => Ethanol [cytosol]

30. Fructose-6-phosphate transport via phosphate antiport (F6Pt6_2pp) (F6Pt6_2pp)
   D-Fructose 6-phosphate [extracellular space] + 2 Phosphate [cytosol] => D-Fructose 6-phosphate [cytosol] + 2 Phosphate [extracellular space]

31. Fructose transport via PEP:Pyr PTS (f6p generating) (FRUpts2pp) (FRUpts2pp)
   D-Fructose [extracellular space] + Phosphoenolpyruvate [cytosol] => D-Fructose 6-phosphate [cytosol] + Pyruvate [cytosol]
   Genes: ptsP(Cgl1933)

32. D-fructuronate transport via proton symport, reversible (FRUURt2rpp) (FRUURt2rpp)
   D-Fructuronate [extracellular space] + H+ [extracellular space] => D-Fructuronate [cytosol] + H+ [cytosol]
   Genes: CGL_RS14480

33. Fumarate transport via proton symport (2 H) (FUMt2_2pp) (FUMt2_2pp)
   Fumarate [extracellular space] + 2 H+ [extracellular space] => Fumarate [cytosol] + 2 H+ [cytosol]
   Genes: CGL_RS12950

34. Fumarate transport via proton symport (3 H) (FUMt2_3pp) (FUMt2_3pp)
   Fumarate [extracellular space] + 3 H+ [extracellular space] => Fumarate [cytosol] + 3 H+ [cytosol]

35. sn-glycerol-3-phosphocholine transport via ABC system (G3PCabcpp) (G3PCabcpp)
   ATP [cytosol] + sn-Glycero-3-phosphocholine [extracellular space] + H2O [cytosol] => ADP [cytosol] + sn-Glycero-3-phosphocholine [cytosol] + H+ [cytosol] + Phosphate [cytosol]
   Genes: ugpA(Cgl1383) and CGL_RS06915 and CGL_RS06920 and CGL_RS06925

36. sn-glycerol-3-phosphoethanolamine transport via ABC system (G3PEabcpp) (G3PEabcpp)
   ATP [cytosol] + sn-Glycero-3-phosphoethanolamine [extracellular space] + H2O [cytosol] => ADP [cytosol] + sn-Glycero-3-phosphoethanolamine [cytosol] + H+ [cytosol] + Phosphate [cytosol]
   Genes: ugpA(Cgl1383) and CGL_RS06915 and CGL_RS06920 and CGL_RS06925

37. sn-glycerol-3-phosphoglycerol transport via ABC system (G3PGabcpp) (G3PGabcpp)
   ATP [cytosol] + Glycerophosphoglycerol [extracellular space] + H2O [cytosol] => ADP [cytosol] + Glycerophosphoglycerol [cytosol] + H+ [cytosol] + Phosphate [cytosol]
   Genes: ugpA(Cgl1383) and CGL_RS06915 and CGL_RS06920 and CGL_RS06925

38. sn-glycerol-3-phosphoethanolamine transport via ABC system (G3PIabcpp) (G3PIabcpp)
   ATP [cytosol] + sn-Glycero-3-phospho-1-inositol [extracellular space] + H2O [cytosol] => ADP [cytosol] + sn-Glycero-3-phospho-1-inositol [cytosol] + H+ [cytosol] + Phosphate [cytosol]
   Genes: ugpA(Cgl1383) and CGL_RS06915 and CGL_RS06920 and CGL_RS06925

39. sn-glycerol-3-phosphoserine transport via ABC system (G3PSabcpp) (G3PSabcpp)
   ATP [cytosol] + Glycerophosphoserine [extracellular space] + H2O [cytosol] => ADP [cytosol] + Glycerophosphoserine [cytosol] + H+ [cytosol] + Phosphate [cytosol]
   Genes: ugpA(Cgl1383) and CGL_RS06915 and CGL_RS06920 and CGL_RS06925

40. Glucose-6-phosphate transport via phosphate antiport (G6Pt6_2pp) (G6Pt6_2pp)
   D-Glucose 6-phosphate [extracellular space] + 2 Phosphate [cytosol] => D-Glucose 6-phosphate [cytosol] + 2 Phosphate [extracellular space]

41. Galactitol transport via PEP:Pyr PTS (GALTptspp) (GALTptspp)
   Galactitol [extracellular space] + Phosphoenolpyruvate [cytosol] => Galactitol 1-phosphate [cytosol] + Pyruvate [cytosol]
   Genes: ptsP(Cgl1933)

42. D-Glucosamine 6-phosphate transport via phosphate antiport (GAM6Pt6_2pp) (GAM6Pt6_2pp)
   D-Glucosamine 6-phosphate [extracellular space] + 2 Phosphate [cytosol] => D-Glucosamine 6-phosphate [cytosol] + 2 Phosphate [extracellular space]

43. D-glucosamine transport via PEP:Pyr PTS (GAMptspp) (GAMptspp)
   D-Glucosamine [extracellular space] + Phosphoenolpyruvate [cytosol] => D-Glucosamine 6-phosphate [cytosol] + Pyruvate [cytosol]
   Genes: ptsP(Cgl1933)

44. D-glucose transport via ABC system (GLCabcpp) (GLCabcpp), EC 3.6.3.17
   ATP [cytosol] + D-Glucose [extracellular space] + H2O [cytosol] => ADP [cytosol] + D-Glucose [cytosol] + H+ [cytosol] + Phosphate [cytosol]
   Genes: CGL_RS00180 and CGL_RS00185 and CGL_RS00190

45. D-gluconate transport via proton symport, reversible (GLCNt2rpp) (GLCNt2rpp)
   D-Gluconate [extracellular space] + H+ [extracellular space] => D-Gluconate [cytosol] + H+ [cytosol]

46. D-glucose transport via PEP:Pyr PTS (GLCptspp) (GLCptspp), EC 2.7.1.69
   D-Glucose [extracellular space] + Phosphoenolpyruvate [cytosol] => D-Glucose 6-phosphate [cytosol] + Pyruvate [cytosol]
   Genes: CGL_RS15125

47. D-glucuronate transport via proton symport, reversible (GLCURt2rpp) (GLCURt2rpp)
   D-Glucuronate [extracellular space] + H+ [extracellular space] => D-Glucuronate [cytosol] + H+ [cytosol]

48. L-glutamine transport via ABC system (GLNabcpp) (GLNabcpp), EC 3.6.3.21
   ATP [cytosol] + L-Glutamine [extracellular space] + H2O [cytosol] => ADP [cytosol] + L-Glutamine [cytosol] + H+ [cytosol] + Phosphate [cytosol]

49. L-glutamate transport via ABC system (GLUabcpp) (GLUabcpp), EC 3.6.3.21
   ATP [cytosol] + L-Glutamate [extracellular space] + H2O [cytosol] => ADP [cytosol] + L-Glutamate [cytosol] + H+ [cytosol] + Phosphate [cytosol]
   Genes: gluB and gluA and gluC and CGL_RS09720

50. Na+/glutamate symport (GLUt4pp) (GLUt4pp)
   L-Glutamate [extracellular space] + Sodium [extracellular space] => L-Glutamate [cytosol] + Sodium [cytosol]

51. Glyceraldehyde facilitated diffusion (GLYALDtpp) (GLYALDtpp)
   D-Glyceraldehyde [extracellular space] => D-Glyceraldehyde [cytosol]

52. sn-Glycerol 2-phosphate transport via ABC system (GLYC2Pabcpp) (GLYC2Pabcpp)
   ATP [cytosol] + Glycerol 2-phosphate [extracellular space] + H2O [cytosol] => ADP [cytosol] + Glycerol 2-phosphate [cytosol] + H+ [cytosol] + Phosphate [cytosol]
   Genes: ugpA(Cgl1383) and CGL_RS06915 and CGL_RS06920 and CGL_RS06925

53. sn-Glycerol 3-phosphate transport via ABC system (GLYC3Pabcpp) (GLYC3Pabcpp), EC 3.6.3.20
   ATP [cytosol] + Glycerol 3-phosphate [extracellular space] + H2O [cytosol] => ADP [cytosol] + Glycerol 3-phosphate [cytosol] + H+ [cytosol] + Phosphate [cytosol]
   Genes: ugpA(Cgl1383) and CGL_RS06915 and CGL_RS06920 and CGL_RS06925

54. Glycerol-3-phosphate : phosphate antiporter (GLYC3Pt6pp) (GLYC3Pt6pp)
   Glycerol 3-phosphate [extracellular space] + Phosphate [cytosol] => Glycerol 3-phosphate [cytosol] + Phosphate [extracellular space]

55. D-glycerate transport via proton symport, reversible (GLYCAt2rpp) (GLYCAt2rpp)
   (R)-Glycerate [extracellular space] + H+ [extracellular space] => (R)-Glycerate [cytosol] + H+ [cytosol]

56. glycerol transport via channel (GLYCtpp) (GLYCtpp)
   Glycerol [cytosol] => Glycerol [extracellular space]

57. guanosine transport in via proton symport (GSNt2pp) (GSNt2pp)
   Guanosine [extracellular space] + H+ [extracellular space] => Guanosine [cytosol] + H+ [cytosol]

58. guanine transport in via proton symport (GUAt2pp) (GUAt2pp)
   Guanine [extracellular space] + H+ [extracellular space] => Guanine [cytosol] + H+ [cytosol]

59. Guanine transport via diffusion (GUAtpp) (GUAtpp)
   Guanine [extracellular space] => Guanine [cytosol]

60. H2O transport via diffusion (H2Otpp) (H2Otpp)
   H2O [extracellular space] => H2O [cytosol]

61. h2s transport (H2St1pp) (H2St1pp)
   Hydrogen sulfide [cytosol] => Hydrogen sulfide [extracellular space]

62. hydrogen transport diffusion (H2tpp) (H2tpp)
   H2 [extracellular space] => H2 [cytosol]

63. L-histidine transport via ABC system (HISabcpp) (HISabcpp), EC 3.6.3.21
   ATP [cytosol] + H2O [cytosol] + L-Histidine [extracellular space] => ADP [cytosol] + H+ [cytosol] + L-Histidine [cytosol] + Phosphate [cytosol]

64. L-histidine reversible transport via proton symport (HISt2rpp) (HISt2rpp)
   H+ [extracellular space] + L-Histidine [extracellular space] => H+ [cytosol] + L-Histidine [cytosol]

65. L-homoserineserine efflux via proton symport (HOMt2pp) (HOMt2pp)
   H+ [extracellular space] + L-Homoserine [cytosol] => H+ [cytosol] + L-Homoserine [extracellular space]

66. Hypoxanthine transport (HYXNtpp) (HYXNtpp)
   Hypoxanthine [extracellular space] => Hypoxanthine [cytosol]

67. L-isoleucine reversible transport via proton symport (ILEt2rpp) (ILEt2rpp)
   H+ [extracellular space] + L-Isoleucine [extracellular space] => H+ [cytosol] + L-Isoleucine [cytosol]
   Genes: brnQ

68. inosine transport in via proton symport (INSt2pp) (INSt2pp)
   H+ [extracellular space] + Inosine [extracellular space] => H+ [cytosol] + Inosine [cytosol]

69. L-lactate reversible transport via proton symport (L_LACt2rpp) (L_LACt2rpp)
   H+ [extracellular space] + L-Lactate [extracellular space] => H+ [cytosol] + L-Lactate [cytosol]

70. L-malate transport out via proton antiport (MALt3pp) (MALt3pp)
   H+ [extracellular space] + L-Malate [cytosol] => H+ [cytosol] + L-Malate [extracellular space]

71. maltose transport via ABC system (MALTabcpp) (MALTabcpp), EC 3.6.3.19
   ATP [cytosol] + H2O [cytosol] + Maltose [extracellular space] => ADP [cytosol] + H+ [cytosol] + Maltose [cytosol] + Phosphate [cytosol]
   Genes: CGL_RS12190 and CGL_RS12195 and CGL_RS12205

72. maltose transport via PEP:Pyr PTS (MALTptspp) (MALTptspp)
   Maltose [extracellular space] + Phosphoenolpyruvate [cytosol] => Maltose 6'-phosphate [cytosol] + Pyruvate [cytosol]
   Genes: ptsP(Cgl1933)

73. Mannose-6-phosphate transport via phosphate antiport (MAN6Pt6_2pp) (MAN6Pt6_2pp)
   D-Mannose 6-phosphate [extracellular space] + 2 Phosphate [cytosol] => D-Mannose 6-phosphate [cytosol] + 2 Phosphate [extracellular space]

74. D-mannose transport via PEP:Pyr PTS (MANptspp) (MANptspp), EC 2.7.1.69
   D-Mannose [extracellular space] + Phosphoenolpyruvate [cytosol] => D-Mannose 6-phosphate [cytosol] + Pyruvate [cytosol]
   Genes: CGL_RS06785

75. L-methionine transport via ABC system (METabcpp) (METabcpp)
   ATP [cytosol] + H2O [cytosol] + L-Methionine [extracellular space] => ADP [cytosol] + H+ [cytosol] + L-Methionine [cytosol] + Phosphate [cytosol]
   Genes: Cgl0635 and CGL_RS03185 and CGL_RS03190

76. mannitol transport via PEP:Pyr PTS (MNLptspp) (MNLptspp), EC 2.7.1.69
   D-Mannitol [extracellular space] + Phosphoenolpyruvate [cytosol] => D-Mannitol 1-phosphate [cytosol] + Pyruvate [cytosol]
   Genes: CGL_RS15125

77. manganese (Mn+2) transport in via proton symport (MNt2pp) (MNt2pp)
   H+ [extracellular space] + Mn2+ [extracellular space] => H+ [cytosol] + Mn2+ [cytosol]
   Genes: CGL_RS07350

78. Nicotinic acid uptake (NACtpp) (NACtpp)
   Nicotinate [extracellular space] => Nicotinate [cytosol]

79. NMN transport via NMN glycohydrolase (NMNt7pp) (NMNt7pp), EC 3.2.2.14
   H2O [cytosol] + NMN [extracellular space] => H+ [cytosol] + Nicotinamide [cytosol] + alpha-D-Ribose 5-phosphate [cytosol]

80. Orotate transport via proton symport (2 H) (OROTt2_2pp) (OROTt2_2pp)
   2 H+ [extracellular space] + Orotate [extracellular space] => 2 H+ [cytosol] + Orotate [cytosol]

81. L-phenylalanine reversible transport via proton symport (PHEt2rpp) (PHEt2rpp)
   H+ [extracellular space] + L-Phenylalanine [extracellular space] => H+ [cytosol] + L-Phenylalanine [cytosol]

82. Pantothenate sodium symporter (PNTOt4pp) (PNTOt4pp)
   Sodium [extracellular space] + (R)-Pantothenate [extracellular space] => Sodium [cytosol] + (R)-Pantothenate [cytosol]

83. L-proline transport via ABC system (PROabcpp) (PROabcpp)
   ATP [cytosol] + H2O [cytosol] + L-Proline [extracellular space] => ADP [cytosol] + H+ [cytosol] + Phosphate [cytosol] + L-Proline [cytosol]
   Genes: xerD

84. L-Prolinylglycine (Pro-Gly) transport via ABC system (PROGLYabcpp) (PROGLYabcpp)
   ATP [cytosol] + H2O [cytosol] + L-Prolinylglycine [extracellular space] => ADP [cytosol] + H+ [cytosol] + Phosphate [cytosol] + L-Prolinylglycine [cytosol]

85. Na+/Proline-L symporter (PROt4pp) (PROt4pp)
   Sodium [extracellular space] + L-Proline [extracellular space] => Sodium [cytosol] + L-Proline [cytosol]
   Genes: putP

86. putrescine transport in via proton symport (PTRCt2pp) (PTRCt2pp)
   H+ [extracellular space] + Putrescine [extracellular space] => H+ [cytosol] + Putrescine [cytosol]

87. pyridoxal import (PYDXtpp) (PYDXtpp)
   Pyridoxal [extracellular space] => Pyridoxal [cytosol]

88. pyruvate reversible transport via proton symport (PYRt2rpp) (PYRt2rpp)
   H+ [extracellular space] + Pyruvate [extracellular space] => H+ [cytosol] + Pyruvate [cytosol]

89. D-ribose transport via ABC system (RIBabcpp) (RIBabcpp), EC 3.6.3.17
   ATP [cytosol] + H2O [cytosol] + D-Ribose [extracellular space] => ADP [cytosol] + H+ [cytosol] + Phosphate [cytosol] + D-Ribose [cytosol]
   Genes: CGL_RS06240 and Cgl1253 and CGL_RS06250

90. D-sorbitol transport via PEP:Pyr PTS (SBTptspp) (SBTptspp), EC 2.7.1.69
   Phosphoenolpyruvate [cytosol] + D-Sorbitol [extracellular space] => Pyruvate [cytosol] + D-Sorbitol 6-phosphate [cytosol]
   Genes: CGL_RS15125

91. shikimate transport in via proton symport (SKMt2pp) (SKMt2pp)
   H+ [extracellular space] + Shikimate [extracellular space] => H+ [cytosol] + Shikimate [cytosol]

92. PTS system, sucrose-specific IIA component (SUCptspp) (SUCptspp), EC 2.7.1.69
   Phosphoenolpyruvate [cytosol] + Sucrose [extracellular space] => Pyruvate [cytosol] + Sucrose 6-phosphate [cytosol]
   Genes: CGL_RS15125

93. thiamine transport via ABC system (THMabcpp) (THMabcpp)
   ATP [cytosol] + H2O [cytosol] + Thiamin [extracellular space] => ADP [cytosol] + H+ [cytosol] + Phosphate [cytosol] + Thiamin [cytosol]
   Genes: Cgl1078 and CGL_RS05385 and CGL_RS05390

94. thymidine transport in via proton symport (THMDt2pp) (THMDt2pp)
   H+ [extracellular space] + Thymidine [extracellular space] => H+ [cytosol] + Thymidine [cytosol]

95. L-tryptophan reversible transport via proton symport (TRPt2rpp) (TRPt2rpp)
   H+ [extracellular space] + L-Tryptophan [extracellular space] => H+ [cytosol] + L-Tryptophan [cytosol]
   Genes: aroP

96. L-tyrosine reversible transport via proton symport (TYRt2rpp) (TYRt2rpp)
   H+ [extracellular space] + L-Tyrosine [extracellular space] => H+ [cytosol] + L-Tyrosine [cytosol]

97. Urea transport via facilitate diffusion (UREAtpp) (UREAtpp)
   Urea [extracellular space] => Urea [cytosol]
   Genes: CGL_RS00500 and ureE and CGL_RS00490 and ureG

98. uridine transport in via proton symport (URIt2pp) (URIt2pp)
   H+ [extracellular space] + Uridine [extracellular space] => H+ [cytosol] + Uridine [cytosol]

99. L-valine reversible transport via proton symport (VALt2rpp) (VALt2rpp)
   H+ [extracellular space] + L-Valine [extracellular space] => H+ [cytosol] + L-Valine [cytosol]
   Genes: brnQ

100. xanthine reversible transport (XANtpp) (XANtpp)
   Xanthine [extracellular space] => Xanthine [cytosol]

101. Xanthosine transport via proton symport (XTSNt2rpp) (XTSNt2rpp)
   H+ [extracellular space] + Xanthosine [extracellular space] => H+ [cytosol] + Xanthosine [cytosol]

102. L-xylulose transport in via proton symport (XYLUt2pp) (XYLUt2pp)
   H+ [extracellular space] + L-Xylulose [extracellular space] => H+ [cytosol] + L-Xylulose [cytosol]
   Genes: xylB(Cgl0112)

103. CO2 transporter via diffusion (CO2tpp) (CO2tpp)
   CO2 [cytosol] => CO2 [extracellular space]

104. formate transport via proton symport (uptake only) (FORt2pp) (FORt2pp)
   Formate [extracellular space] + H+ [extracellular space] => Formate [cytosol] + H+ [cytosol]

105. L-arabinose transport via ABC system (ARBabcpp) (ARBabcpp), EC 3.6.3.17
   L-Arabinose [extracellular space] + ATP [cytosol] + H2O [cytosol] => ADP [cytosol] + L-Arabinose [cytosol] + H+ [cytosol] + Phosphate [cytosol]
   Genes: CGL_RS01510 and CGL_RS02080

106. L-arabinose transport via proton antiport (ARBt3ipp) (ARBt3ipp)
   L-Arabinose [cytosol] + H+ [extracellular space] => L-Arabinose [extracellular space] + H+ [cytosol]
   Genes: Cgl1253

107. L-arginine transport via ABC system (ARGabcpp) (ARGabcpp), EC 3.6.3.21
   L-Arginine [extracellular space] + ATP [cytosol] + H2O [cytosol] => ADP [cytosol] + L-Arginine [cytosol] + H+ [cytosol] + Phosphate [cytosol]

108. L-arginine transport out via proton antiport (ARGt3pp) (ARGt3pp)
   L-Arginine [cytosol] + H+ [extracellular space] => L-Arginine [extracellular space] + H+ [cytosol]

109. arginine/ornithine antiporter (ARGORNt7pp) (ARGORNt7pp)
   L-Arginine [extracellular space] + Ornithine [cytosol] => L-Arginine [cytosol] + Ornithine [extracellular space]
   Genes: CGL_RS04850

110. ornithine transport via ABC system (ORNabcpp) (ORNabcpp), EC 3.6.3.21
   ATP [cytosol] + H2O [cytosol] + Ornithine [extracellular space] => ADP [cytosol] + H+ [cytosol] + Ornithine [cytosol] + Phosphate [cytosol]

111. putrescine/ornithine antiporter (PTRCORNt7pp) (PTRCORNt7pp)
   Ornithine [cytosol] + Putrescine [extracellular space] => Ornithine [extracellular space] + Putrescine [cytosol]

112. citrate transport out via proton antiport (CITt3pp) (CITt3pp)
   Citrate [cytosol] + H+ [extracellular space] => Citrate [extracellular space] + H+ [cytosol]

113. Citrate transport via succinate antiport (CITt7pp) (CITt7pp)
   Citrate [extracellular space] + Succinate [cytosol] => Citrate [cytosol] + Succinate [extracellular space]
   Genes: citP(Cgl0067)

114. succinate transport via proton symport (2 H) (SUCCt2_2pp) (SUCCt2_2pp)
   2 H+ [extracellular space] + Succinate [extracellular space] => 2 H+ [cytosol] + Succinate [cytosol]

115. succinate transport out via proton antiport (SUCCt3pp) (SUCCt3pp)
   H+ [extracellular space] + Succinate [cytosol] => H+ [cytosol] + Succinate [extracellular space]

116. Succintate transport via proton symport (3 H) (SUCCt2_3pp) (SUCCt2_3pp)
   3 H+ [extracellular space] + Succinate [extracellular space] => 3 H+ [cytosol] + Succinate [cytosol]

117. D-carnitine transport via ABC system (CRNDabcpp) (CRNDabcpp)
   ATP [cytosol] + D-Carnitine [extracellular space] + H2O [cytosol] => ADP [cytosol] + D-Carnitine [cytosol] + H+ [cytosol] + Phosphate [cytosol]

118. L-carnitine/D-carnitine antiporter (CRNt8pp) (CRNt8pp)
   D-Carnitine [cytosol] + L-Carnitine [extracellular space] => D-Carnitine [extracellular space] + L-Carnitine [cytosol]

119. D-carnitine outward transport (H+ antiport) (CRNDt2rpp) (CRNDt2rpp)
   D-Carnitine [extracellular space] + H+ [extracellular space] => D-Carnitine [cytosol] + H+ [cytosol]

120. L-cysteine export via ABC system (CYSabc2pp) (CYSabc2pp), EC 3.6.3.21
   ATP [cytosol] + L-Cysteine [cytosol] + H2O [cytosol] => ADP [cytosol] + L-Cysteine [extracellular space] + H+ [cytosol] + Phosphate [cytosol]

121. L-cysteine uptake via ABC system (CYSabcpp) (CYSabcpp), EC 3.6.3.21
   ATP [cytosol] + L-Cysteine [extracellular space] + H2O [cytosol] => ADP [cytosol] + L-Cysteine [cytosol] + H+ [cytosol] + Phosphate [cytosol]

122. L-cysteine export via facilitated transport (CYStpp) (CYStpp)
   L-Cysteine [cytosol] => L-Cysteine [extracellular space]

123. glutathione export via ABC system (GTHRDabc2pp) (GTHRDabc2pp)
   ATP [cytosol] + Reduced glutathione [cytosol] + H2O [cytosol] => ADP [cytosol] + Reduced glutathione [extracellular space] + H+ [cytosol] + Phosphate [cytosol]
   Genes: CGL_RS09915 and CGL_RS11500 and CGL_RS11505 and CGL_RS11510

124. Reduced glutathione via ABC system (GTHRDabcpp) (GTHRDabcpp)
   ATP [cytosol] + Reduced glutathione [extracellular space] + H2O [cytosol] => ADP [cytosol] + Reduced glutathione [cytosol] + H+ [cytosol] + Phosphate [cytosol]

125. Indole transport via proton symport, irreversible (INDOLEt2pp) (INDOLEt2pp)
   H+ [cytosol] + Indole [cytosol] => H+ [extracellular space] + Indole [extracellular space]

126. Indole transport via proton symport, reversible (INDOLEt2rpp) (INDOLEt2rpp)
   H+ [extracellular space] + Indole [extracellular space] => H+ [cytosol] + Indole [cytosol]

127. L-lysine transport via ABC system (LYSabcpp) (LYSabcpp), EC 3.6.3.21
   ATP [cytosol] + H2O [cytosol] + L-Lysine [extracellular space] => ADP [cytosol] + H+ [cytosol] + L-Lysine [cytosol] + Phosphate [cytosol]
   Genes: lysE(Cgl1262)

128. L-lysine transport out via proton antiport (LYSt3pp) (LYSt3pp)
   H+ [extracellular space] + L-Lysine [cytosol] => H+ [cytosol] + L-Lysine [extracellular space]

129. L-lysine transport in via proton symport (LYSt2pp) (LYSt2pp)
   H+ [extracellular space] + L-Lysine [extracellular space] => H+ [cytosol] + L-Lysine [cytosol]
   Genes: CGL_RS04850

130. spermidine transport via ABC system (SPMDabcpp) (SPMDabcpp), EC 3.6.3.31
   ATP [cytosol] + H2O [cytosol] + Spermidine [extracellular space] => ADP [cytosol] + H+ [cytosol] + Phosphate [cytosol] + Spermidine [cytosol]
   Genes: CGL_RS02165 and CGL_RS02170 and Cgl0428

131. spermidine transport out via proton antiport (SPMDt3pp) (SPMDt3pp)
   H+ [extracellular space] + Spermidine [cytosol] => H+ [cytosol] + Spermidine [extracellular space]

132. L-threonine transport via ABC system (THRabcpp) (THRabcpp)
   ATP [cytosol] + H2O [cytosol] + L-Threonine [extracellular space] => ADP [cytosol] + H+ [cytosol] + Phosphate [cytosol] + L-Threonine [cytosol]

133. L-threonine efflux transport via proton antiport (THRt2pp) (THRt2pp)
   H+ [extracellular space] + L-Threonine [cytosol] => H+ [cytosol] + L-Threonine [extracellular space]

Genes: CGL_RS05125, CGL_RS15125, CGL_RS04190, CGL_RS02080, CGL_RS01510, Cgl1253, larC, CGL_RS04850, ptsP(Cgl1933), citP(Cgl0067), CGL_RS15250, cycA, CGL_RS14480, CGL_RS12950, ugpA(Cgl1383), CGL_RS06915, CGL_RS06920, CGL_RS06925, CGL_RS00180, CGL_RS00185, CGL_RS00190, gluB, gluA, gluC, CGL_RS09720, CGL_RS09915, CGL_RS11500, CGL_RS11505, CGL_RS11510, brnQ, lysE(Cgl1262), CGL_RS12190, CGL_RS12195, CGL_RS12205, CGL_RS06785, Cgl0635, CGL_RS03185, CGL_RS03190, CGL_RS07350, xerD, putP, CGL_RS06240, CGL_RS06250, CGL_RS02165, CGL_RS02170, Cgl0428, Cgl1078, CGL_RS05385, CGL_RS05390, aroP, CGL_RS00500, ureE, CGL_RS00490, ureG, xylB(Cgl0112)